YH_bin_32_pep (JianfengLiu1/Biohydrogen_GEMs_iMeta): Murein Recycling
Organism: an organism or community that the file does not name
8 reactions and 2 genes.
The model file names no subsystems; reactions are grouped by the subsystem or pathway that their identifiers have in BiGG, VMH, KEGG or MetaCyc, so a group may be only a fragment of its pathway.

1. Murein D,D-endopeptidase (murein4px4px4p) (periplasm)
   H2O + Three disacharide linked murein units (tetrapeptide crosslinked tetrapeptide (A2pm->D-ala) & tetrapeptide corsslinked tetrapeptide (A2pm->D-ala)) (middle of chain) => Three disacharide linked murein units (tetrapeptide crosslinked tetrapeptide (A2pm->D-ala), one uncrosslinked tetrapaptide) (middle of chain)  (periplasm)

2. Murein lytic transglycosylase (murein4px4p4p) (periplasm)
   Three disacharide linked murein units (tetrapeptide crosslinked tetrapeptide (A2pm->D-ala), one uncrosslinked tetrapaptide) (middle of chain) => N-Acetyl-D-glucosamine(anhydrous)N-Acetylmuramyl-tetrapeptide + Two disacharide linked murein units, tetrapeptide corsslinked tetrapeptide (A2pm->D-ala) (middle of chain)  (periplasm)
   Genes: YH_bin_32_GM001952

3. N-Acetyl-D-glucosamine(anhydrous)N-Acetylmuramyl-tetrapeptide L,D-carboxypeptidase (periplasmic)
   N-Acetyl-D-glucosamine(anhydrous)N-Acetylmuramyl-tetrapeptide + H2O => D-Alanine + N-Acetyl-D-glucosamine(anhydrous)N-Acetylmuramyl-tripeptide  (periplasm)

4. N-Acetyl-D-glucosamine(anhydrous)N-Acetylmuramyl-tripeptide amidase (periplasm)
   N-Acetyl-D-glucosamine(anhydrous)N-Acetylmuramyl-tripeptide + H2O => L-alanine-D-glutamate-meso-2,6-diaminoheptanedioate + N-Acetyl-D-glucosamine(anhydrous)N-Acetylmuramic acid  (periplasm)

5. Murein D,D-endopeptidase (murein4px4p) (periplasm)
   H2O + Two disacharide linked murein units, tetrapeptide corsslinked tetrapeptide (A2pm->D-ala) (middle of chain) => Two linked disacharide tetrapeptide murein units (uncrosslinked, middle of chain)  (periplasm)

6. Murein lytic transglycosylase (murein4p4p) (periplasm)
   Two linked disacharide tetrapeptide murein units (uncrosslinked, middle of chain) => 2 N-Acetyl-D-glucosamine(anhydrous)N-Acetylmuramyl-tetrapeptide  (periplasm)
   Genes: YH_bin_32_GM001952

7. Murein L,D-endopeptidase (murein3px3p) (periplasm)
   H2O + Two disacharide linked murein units, tripeptide crosslinked tripeptide (A2pm->A2pm) (middle of chain) => Two linked disacharide tripeptide murein units (uncrosslinked, middle of chain)  (periplasm)
   Genes: YH_bin_32_GM001858

8. Murein lytic transglycosylase (murein3p3p) (periplasm)
   Two linked disacharide tripeptide murein units (uncrosslinked, middle of chain) => 2 N-Acetyl-D-glucosamine(anhydrous)N-Acetylmuramyl-tripeptide  (periplasm)
   Genes: YH_bin_32_GM001952